Xylan Metabolism in an organism or community that the file does not name
Subsystem of SRR9220207.asm1 (Gibbons-Lab/2021_microbiome_course_data), a genome-scale metabolic model of an organism or community that the file does not name. It holds 4 reactions and 1 gene.
The model file names no subsystems; reactions are grouped by the subsystem or pathway that their identifiers have in BiGG, VMH, KEGG or MetaCyc, so a group may be only a fragment of its pathway.

1. Alpha-glucuronidase, de-branching xylan
   H2O + Xylan (4 backbone units, 1 glcur side chain) ⇌ D-Glucuronate + Xylotetraose  (cytosol)

2. Exo-xylosidase
   3 H2O + Xylotetraose ⇌ 4 D-Xylose  (cytosol)
   Genes: k141_41_7

3. Exo-xylosidase
   2 H2O + Xylotriose ⇌ 3 D-Xylose  (cytosol)
   Genes: k141_41_7

4. Exo-xylosidase
   H2O + Xylobiose ⇌ 2 D-Xylose  (cytosol)
   Genes: k141_41_7